Cardiolipin Biosynthesis CL(i-15:0/18:2(9Z,11Z)/19:0/i-24:0) (SMP0324291)

Organism: Mus musculus
Category: Metabolite Pathway / Metabolic

Summary:
Cardiolipin (CL) is an important component of the inner mitochondrial membrane where it constitutes about 20% of the total lipid composition. It is essential for the optimal function of numerous enzymes that are involved in mitochondrial energy metabolism (Wikipedia). Cardiolipin biosynthesis occurs mainly in the mitochondria, but there also exists an alternative synthesis route for CDP-diacylglycerol that takes place in the endoplasmic reticulum. This second route may supplement this pathway. All membrane-localized enzymes are coloured dark green in the image. First, dihydroxyacetone phosphate (or glycerone phosphate) from glycolysis is used by the cytosolic enzyme glycerol-3-phosphate dehydrogenase [NAD(+)] to synthesize sn-glycerol 3-phosphate. Second, the mitochondrial outer membrane enzyme glycerol-3-phosphate acyltransferase esterifies an acyl-group to the sn-1 position of sn-glycerol 3-phosphate to form 1-acyl-sn-glycerol 3-phosphate (lysophosphatidic acid or LPA). Third, the enzyme 1-acyl-sn-glycerol-3-phosphate acyltransferase converts LPA into phosphatidic acid (PA or 1,2-diacyl-sn-glycerol 3-phosphate) by esterifying an acyl-group to the sn-2 position of the glycerol backbone. PA is then transferred to the inner mitochondrial membrane to continue cardiolipin synthesis. Fourth, magnesium-dependent phosphatidate cytidylyltransferase catalyzes the conversion of PA into CDP-diacylglycerol. Fifth, CDP-diacylglycerol--glycerol-3-phosphate 3-phosphatidyltransferase synthesizes phosphatidylglycerophosphate (PGP). Sixth, phosphatidylglycerophosphatase and protein-tyrosine phosphatase dephosphorylates PGP to form phosphatidylglycerol (PG). Last, cardiolipin synthase catalyzes the synthesis of cardiolipin by transferring a phosphatidyl group from a second CDP-diacylglycerol to PG. It requires a divalent metal cation cofactor.

References:
PMID 3027100, PMID 3755721, PMID 3015943, PMID 1721057, PMID 16682971, PMID 16141072